KBase model GCF_000250635.1: Glutathione metabolism
Organism: Saprospira grandis str. Lewin
4 reactions and 6 genes.
The model file names no subsystems; reactions are grouped by the subsystem or pathway that their identifiers have in BiGG, VMH, KEGG or MetaCyc, so a group may be only a fragment of its pathway.

reaction | equation | compartment | EC | gene rule | PMID
rxn00351_c0: gamma-L-Glutamyl-L-cysteine:glycine ligase (ADP-forming) | ATP + Glycine + gamma-Glutamylcysteine → ADP + Phosphate + GSH + H+ | cytosol | 6.3.2.3 | SGRA_RS16470 | -
rxn00205_c0: Glutathione:hydrogen-peroxide oxidoreductase | H2O2 + 2 GSH → 2 H2O + Oxidized glutathione | cytosol | 1.11.1.9 | SGRA_RS17930 | -
rxn00350_c0: glutathione gamma-glutamylaminopeptidase | H2O + GSH ⇌ L-Glutamate + Cys-Gly | cytosol | 2.3.2.2, 3.4.19.13 | SGRA_RS06990 and SGRA_RS18465 | -
rxn00650_c0: L-cysteinylglycine dipeptidase | H2O + Cys-Gly ⇌ Glycine + L-Cysteine | cytosol | 3.4.11.1, 3.4.11.2, 3.4.11.23 | SGRA_RS02340 or SGRA_RS04470 | -